JX_bin_23_pep (JianfengLiu1/Biohydrogen_GEMs_iMeta): Transport, Outer Membrane Porin
Organism: an organism or community that the file does not name
18 reactions.
The model file names no subsystems; reactions are grouped by the subsystem or pathway that their identifiers have in BiGG, VMH, KEGG or MetaCyc, so a group may be only a fragment of its pathway.

1. GlcNAc-anhMurNAc transport via diffusion (extracellular to periplasm)
   N-Acetyl-D-glucosamine(anhydrous)N-Acetylmuramic acid [extracellular space] <-> N-Acetyl-D-glucosamine(anhydrous)N-Acetylmuramic acid [periplasm]

2. Cadmium (Cd+2) transport via diffusion (extracellular to periplasm)
   Cadmium [extracellular space] <-> Cadmium [periplasm]

3. CO2 transport via diffusion (extracellular to periplasm)
   CO2 [extracellular space] <-> CO2 [periplasm]
   Genes: none (spontaneous)

4. Decanoate transport via diffusion (extracellular to periplasm)
   Decanoate (n-C10:0) [extracellular space] <-> Decanoate (n-C10:0) [periplasm]

5. H2O transport via diffusion (extracellular to periplasm)
   H2O [extracellular space] <-> H2O [periplasm]
   Genes: none (spontaneous)

6. Hexanoate transport via diffusion (extracellular to periplasm)
   Hexanoate (n-C6:0) [extracellular space] <-> Hexanoate (n-C6:0) [periplasm]

7. Potassium transport via diffusion (extracellular to periplasm)
   Potassium [extracellular space] <-> Potassium [periplasm]

8. Lactose transport via diffusion (extracellular to periplasm)
   Lactose [extracellular space] <-> Lactose [periplasm]

9. Methanol transport via diffusion (extracellular to periplasm)
   Methanol [extracellular space] <-> Methanol [periplasm]
   Genes: none (spontaneous)

10. Magnesium (Mg+2) transport via diffusion (extracellular to periplasm)
   Magnesium [extracellular space] <-> Magnesium [periplasm]

11. Ammonia transport via diffusion (extracellular to periplasm)
   Ammonium [extracellular space] <-> Ammonium [periplasm]
   Genes: none (spontaneous)

12. Nitrite transport via diffusion (extracellular to periplasm)
   Nitrite [extracellular space] <-> Nitrite [periplasm]

13. Oxygen transport via diffusion (extracellular to periplasm)
   O2 [extracellular space] <-> O2 [periplasm]
   Genes: none (spontaneous)

14. Octanoate transport via diffusion (extracellular to periplasm)
   Octanoate (n-C8:0) [extracellular space] <-> Octanoate (n-C8:0) [periplasm]

15. Propionate transport via diffusion
   Propionate (n-C3:0) [extracellular space] <-> Propionate (n-C3:0) [periplasm]

16. L-proline transport via diffusion (extracellular to periplasm)
   L-Proline [extracellular space] <-> L-Proline [periplasm]

17. L-threonine transport via diffusion (extracellular to periplasm)
   L-Threonine [extracellular space] <-> L-Threonine [periplasm]

18. Zinc (Zn+2) transport via diffusion (extracellular to periplasm)
   Zinc [extracellular space] <-> Zinc [periplasm]